Purine metabolism in Campylobacter jejuni subsp. jejuni NCTC 11168 = ATCC 700819
Subsystem of Campylobacter jejuni subsp. jejuni NCTC 11168 (ModelSEED/ProjectNotebooks), a genome-scale metabolic model of Campylobacter jejuni subsp. jejuni NCTC 11168 = ATCC 700819. It holds 35 reactions and 24 genes.
The model file names no subsystems; reactions are grouped by the subsystem or pathway that their identifiers have in BiGG, VMH, KEGG or MetaCyc, so a group may be only a fragment of its pathway.

1. Adenosine ribohydrolase, EC 3.2.2.1, 3.2.2.7, 3.2.2.8
   H2O + Adenosine <=> Adenine + D-Ribose  (cytosol)
   Genes: peg_309

2. Guanosine ribohydrolase, EC 3.2.2.1, 3.2.2.8
   H2O + Guanosine <=> Guanine + D-Ribose  (cytosol)
   Genes: peg_309

3. Inosine ribohydrolase, EC 3.2.2.1, 3.2.2.2, 3.2.2.8
   Inosine + H2O <=> HYXN + D-Ribose  (cytosol)
   Genes: peg_309

4. Xanthosine ribohydrolase, EC 3.2.2.1, 3.2.2.8
   Xanthosine + H2O <=> XAN + D-Ribose  (cytosol)
   Genes: peg_309

5. AMP:pyrophosphate phosphoribosyltransferase, EC 2.4.2.7, 2.4.2.8
   Adenine + PRPP => PPi + AMP  (cytosol)
   Genes: peg_857

6. 5-Phosphoribosylamine:pyrophosphate phosphoribosyltransferase, EC 2.4.2.14
   H2O + L-Glutamine + PRPP => 5-Phosphoribosylamine + PPi + L-Glutamate  (cytosol)
   Genes: peg_184

7. 5-Phospho-D-ribosylamine:glycine ligase (ADP-forming), EC 6.3.4.13
   5-Phosphoribosylamine + Glycine + ATP => H+ + Phosphate + ADP + GAR  (cytosol)
   Genes: peg_1175

8. 10-Formyltetrahydrofolate:5'-phosphoribosylglycinamide, EC 2.1.2.2
   10-Formyltetrahydrofolate + GAR <=> Tetrahydrofolate + H+ + N-Formyl-GAR  (cytosol)
   Genes: peg_175

9. 10-Formyltetrahydrofolate:5'-phosphoribosyl-5-amino-4-, EC 2.1.2.3
   AICAR + 10-Formyltetrahydrofolate <=> Tetrahydrofolate + FAICAR  (cytosol)
   Genes: peg_883

10. IMP 1,2-hydrolase (decyclizing), EC 2.1.2.3, 3.5.4.10
   H2O + IMP <=> FAICAR  (cytosol)
   Genes: peg_883

11. 5'-Phosphoribosylformylglycinamide:L-glutamine amido-ligase, EC 6.3.5.3
   H2O + ATP + L-Glutamine + N-Formyl-GAR => H+ + Phosphate + ADP + 5'-Phosphoribosylformylglycinamidine + L-Glutamate  (cytosol)
   Genes: peg_476 and peg_477 and peg_885

12. 2-(Formamido)-N1-(5-phosphoribosyl)acetamidine cyclo-ligase, EC 6.3.3.1
   ATP + 5'-Phosphoribosylformylglycinamidine <=> H+ + AIR + Phosphate + ADP  (cytosol)
   Genes: peg_1438

13. ATP:GTP 3'-pyrophosphotransferase, EC 2.7.6.5
   GTP + ATP <=> Guanosine 5'-triphosphate,3'-diphosphate + AMP  (cytosol)
   Genes: peg_1197

14. ATP:nucleoside-diphosphate phosphatransferase, EC 2.7.4.6
   ATP + IDP <=> ITP + ADP  (cytosol)
   Genes: peg_301

15. 1-(5-Phospho-D-ribosyl)-5-amino-4-imidazolecarboxylate carboxy-lyase, EC 4.1.1.21
   H+ + 5'-Phosphoribosyl-4-carboxy-5-aminoimidazole => AIR + CO2  (cytosol)
   Genes: peg_652

16. ATP:adenylylsulfate 3'-phosphotransferase, EC 2.7.1.25
   ATP + APS <=> 3-phosphoadenylylsulfate + ADP  (cytosol)
   Genes: peg_1334

17. IMP:NAD+ oxidoreductase, EC 1.1.1.205
   H2O + NAD + IMP <=> XMP + H+ + NADH  (cytosol)
   Genes: peg_986

18. Xanthosine-5'-phosphate:L-glutamine amido-ligase (AMP-forming), EC 6.3.5.2
   XMP + H2O + ATP + L-Glutamine => PPi + H+ + GMP + AMP + L-Glutamate  (cytosol)
   Genes: peg_1173

19. ATP:(d)GMP phosphotransferase, EC 2.7.4.8
   ATP + GMP <=> ADP + GDP  (cytosol)
   Genes: peg_1102

20. IMP:L-aspartate ligase (GDP-forming), EC 6.3.4.4
   GTP + L-Aspartate + IMP => Adenylosuccinate + 2 H+ + Phosphate + GDP  (cytosol)
   Genes: peg_1414

21. N6-(1,2-Dicarboxyethyl)AMP AMP-lyase, EC 4.3.2.2
   Adenylosuccinate <=> Fumarate + AMP  (cytosol)
   Genes: peg_23 or peg_1315

22. 1-(5'-Phosphoribosyl)-5-amino-4-(N-succinocarboxamide)-imidazole, EC 4.3.2.2
   SAICAR <=> Fumarate + AICAR  (cytosol)
   Genes: peg_23 or peg_1315

23. Ribonucleotide reductase: GDP, EC 1.17.4.1
   trdrd + GDP => H2O + trdox + dGDP  (cytosol)
   Genes: peg_24 or peg_204

24. ATP:(d)GMP phosphotransferase, EC 2.7.4.12, 2.7.4.8
   ATP + dGMP <=> ADP + dGDP  (cytosol)
   Genes: peg_1102

25. ATP:nucleoside-diphosphate phosphatransferase, EC 2.7.4.6
   ATP + dGDP <=> ADP + dGTP  (cytosol)
   Genes: peg_301

26. Ribonucleotide reductase: ADP, EC 1.17.4.1
   trdrd + ADP => H2O + trdox + dADP  (cytosol)
   Genes: peg_24 or peg_204

27. ATP:nucleoside-diphosphate phosphatransferase, EC 2.7.4.6
   ATP + dADP <=> ADP + dATP  (cytosol)
   Genes: peg_301

28. ATP:AMP phosphotransferase, EC 2.7.4.11, 2.7.4.3
   ATP + dAMP <=> ADP + dADP  (cytosol)
   Genes: peg_600

29. ATP:nucleoside-diphosphate phosphatransferase, EC 2.7.4.6
   ATP + GDP <=> GTP + ADP  (cytosol)
   Genes: peg_301

30. Guanosine-3',5'-bis(diphosphate) 3'-pyrophosphohydrolase, EC 3.1.7.2
   Guanosine 3',5'-bis(diphosphate) + H2O => PPi + GDP  (cytosol)
   Genes: peg_1197

31. 1-(5-Phosphoribosyl)-5-amino-4-carboxyimidazole:L-aspartate ligase, EC 6.3.2.6
   ATP + 5'-Phosphoribosyl-4-carboxy-5-aminoimidazole + L-Aspartate => 2 H+ + Phosphate + SAICAR + ADP  (cytosol)
   Genes: peg_475

32. ATP phosphohydrolase (protein-secreting), EC 3.6.1.15, 3.6.1.3, 3.6.1.5
   H2O + ATP => H+ + Phosphate + ADP  (cytosol)
   Genes: none (spontaneous)

33. ATP:AMP phosphotransferase, EC 2.7.4.3
   ATP + AMP <=> 2 ADP  (cytosol)
   Genes: peg_600

34. rxn04457
   5-Hydroxy-2-oxo-4-ureido-2,5-dihydro-1H-imidazole-5-carboxylate + H+ => (R)-Allantoin + CO2  (cytosol)
   Genes: none (spontaneous)

35. rxn04456, EC 4.1.1.-
   5-Hydroxy-2-oxo-4-ureido-2,5-dihydro-1H-imidazole-5-carboxylate + H+ => (S)(+)-Allantoin_C4H6N4O3 + CO2  (cytosol)
   Genes: none (spontaneous)